Hyaluronan metabolism in Streptococcus pneumoniae 5787 06
Subsystem of AGORA2 Streptococcus pneumoniae 5787 06, a genome-scale metabolic model of Streptococcus pneumoniae 5787 06, version 2.01. It holds 3 reactions.

- Water + hyaluronan → D-glucuronate + hyaluronan degradation product 1 in the extracellular space. beta-glucuronidase, hyaluronan degradation (EC 3.2.1.31), no gene assigned.
- Water + hyaluronan degradation product 1 → N-acetyl-D-glucosamine + hyaluronan biosynthesis, precursor 1 in the extracellular space. beta-N-acetylhexosaminidase, hyaluronan degradation (EC 3.2.1.52), no gene assigned.
- 2 Water + hyaluronan biosynthesis, precursor 1 → N-acetyl-D-glucosamine + D-glucuronate in the extracellular space. beta-glucuronidase, hyaluronan degradation (EC 3.2.1.31), no gene assigned.